One subsystem of reduced_model_S26 (LewisLabUCSD/iCHO3K), a genome-scale metabolic model of an organism or community that the file does not name: 30 reactions and 30 genes.

1. UDP-GlcNAc:betaGal beta-1,3-N-acetylglucosaminyltransferase 3, Golgi apparatus
   udpgalactose + d-galactosyl-n-acylsphingosine => H+ + udp c9h11n2o12p2 + digalactosylceramide  (Golgi apparatus)
   Genes: A4galt

2. alpha-fucosidase, lysosomal
   h2o + pa6 => l-fucose + de-fuc form of pa6  (lysosome)
   Genes: Fuca1

3. glycosylasparaginase, lysosomal
   h2o + de-fuc form of pa6 => de-fuc form of pa6 (w/o peptide linkage) + protein-linked asparagine residue (n-glycosylation site)  (lysosome)
   Genes: Aga

4. endo-beta-N-acetylglucosaminidase, lysosomal
   h2o + de-fuc form of pa6 (w/o peptide linkage) => n-acetyl-d-glucosamine + de-fuc, reducing glcnac removed form of pa6 (w/o peptide linkage)  (lysosome)

5. sialidase, lysosomal
   2 h2o + de-fuc, reducing glcnac removed form of pa6 (w/o peptide linkage) => de-fuc, reducing glcnac removed, de-sia form of pa6 (w/o peptide linkage) + 2 n-acetylneuraminate  (lysosome)
   Genes: Galns and Glb1 and Neu1 and Ctsa

6. beta-galactosidase, lysosomal
   2 h2o + de-fuc, reducing glcnac removed, de-sia form of pa6 (w/o peptide linkage) => de-fuc, reducing glcnac removed, de-sia, de-gal form of pa6 (w/o peptide linkage) + 2 d-galactose  (lysosome)
   Genes: (Galns and Glb1 and Ctsa) or (Glb1 and Ctsa)

7. beta-N-acetylhexosaminidase, lysosomal
   2 h2o + de-fuc, reducing glcnac removed, de-sia, de-gal form of pa6 (w/o peptide linkage) => 2 n-acetyl-d-glucosamine + (alpha-d-mannosyl)2-beta-d-mannosyl-n-acetylglucosamine  (lysosome)
   Genes: LOC100756663 or LOC100756951 or LOC100766960 or Hexa or Hexd

8. alpha-mannosidase, lysosomal
   2 h2o + (alpha-d-mannosyl)2-beta-d-mannosyl-n-acetylglucosamine => 2 d-mannose + beta-1,4-mannose-n-acetylglucosamine  (lysosome)
   Genes: Man2b1 or Man2b2

9. beta-mannosidase, lysosomal
   h2o + beta-1,4-mannose-n-acetylglucosamine => n-acetyl-d-glucosamine + d-mannose  (lysosome)
   Genes: Manba or LOC103159932

10. Glycolipid 1,6-alpha-D-mannosyltransferase (CHO)
   gdp-d-mannose + alpha-d-mannosyl-beta-d-mannosyl-diacylchitobiosyldiphosphodolichol => H+ + gdp c10h12n5o11p2 + (alpha-d-mannosyl)2-beta-d-mannosyl-diacetylchitobiosyldiphosphodolichol  (cytosol)

11. Glycolipid 1,2-alpha-D-mannosyltransferase
   gdp-d-mannose + (alpha-d-mannosyl)2-beta-d-mannosyl-diacetylchitobiosyldiphosphodolichol => H+ + gdp c10h12n5o11p2 + (alpha-d-mannosyl)3-beta-d-mannosyl-diacetylchitodiphosphodolichol  (cytosol)
   Genes: Alg11 or LOC100765573

12. Glycolipid 1,2-alpha-D-mannosyltransferase
   gdp-d-mannose + (alpha-d-mannosyl)3-beta-d-mannosyl-diacetylchitodiphosphodolichol => H+ + gdp c10h12n5o11p2 + (alpha-d-mannosyl)4-beta-d-mannosyl-diacetylchitobiosyldiphosphodolichol  (cytosol)
   Genes: Alg11 or LOC100765573

13. GAUGE-R06128
   gdp-d-mannose + (glcnac)2 (man)4 (pp-dol)1 <=> gdp c10h12n5o11p2 + (alpha-d-mannosyl)4-beta-d-mannosyl-diacetylchitobiosyldiphosphodolichol  (cytosol)

14. glycosylasparaginase, lysosomal
   h2o + n-acetyl-beta-d-glucosaminyl-1,2-alpha-d-mannosyl-1,3-(n-acetyl-beta-d-glucosaminyl-1,2-alpha-d-mannosyl-1,6)-(n-acetyl-beta-d-glucosaminyl-1,4)-beta-d-mannosyl-1,4-n-acetyl-beta-d-glucosaminyl-r => n2m2nmasn (w/o peptide linkage) + protein-linked asparagine residue (n-glycosylation site)  (lysosome)
   Genes: Aga

15. endo-beta-N-acetylglucosaminidase, lysosomal
   h2o + n2m2nmasn (w/o peptide linkage) => n-acetyl-d-glucosamine + reducing glcnac removed form of n2m2nmasn (w/o peptide)  (lysosome)

16. beta-N-acetylhexosaminidase, lysosomal
   3 h2o + reducing glcnac removed form of n2m2nmasn (w/o peptide) => 3 n-acetyl-d-glucosamine + (alpha-d-mannosyl)2-beta-d-mannosyl-n-acetylglucosamine  (lysosome)
   Genes: LOC100756663 or LOC100756951 or LOC100766960 or Hexa or Hexd

17. GAUGE-R06238
   gdp-d-mannose + alpha-d-mannosyl-beta-d-mannosyl-diacylchitobiosyldiphosphodolichol <=> gdp c10h12n5o11p2 + (glcnac)2 (man)3 (pp-dol)1  (cytosol)
   Genes: Alg2

18. GDP-Man:Man3GlcNAc2-PP-dolichol alpha-1,2-mannosyltransferase (EC 2.4.1.131)
   2 gdp-d-mannose + (glcnac)2 (man)3 (pp-dol)1 <=> 2 H+ + 2 gdp c10h12n5o11p2 + (glcnac)2 (man)4 (pp-dol)1  (cytosol)
   Genes: LOC100765573 or Alg11

19. Mannosyl (Alpha-1,6-)-Glycoprotein Beta-1,6-N-Acetyl-Glucosaminyltransferase
   udp-n-acetyl-d-glucosamine + nmser => udp c9h11n2o12p2 + n2mser  (Golgi apparatus)
   Genes: Mgat5b

20. CMP-N-acetylneuraminate:beta-D-galactosyl-(1->4)-N-acetyl-beta-D-glucosamine alpha-(2->6)-N-acetylneuraminyltransferase
   cmp-n-acetylneuraminate + galactosyl, n-acetylglucosaminyl, fucosyl-polypeptide => cmp c9h12n3o8p + n-acetylneuraminate, galactosyl, n-acetylglucosaminyl, fucosyl-polypeptide  (Golgi apparatus)
   Genes: St6gal1 or St6gal2

21. Dolichyl beta-D-glucosyl phosphate flippase (CHO)
   dolichyl beta-d-glucosyl phosphate [cytosol] => dolichyl beta-d-glucosyl phosphate [endoplasmic reticulum]

22. Dolichyl-beta-D-glucosyl-phosphate dolichylphosphohydrolase (CHO)
   h2o + dolichyl beta-d-glucosyl phosphate => H+ + d-glucose + dolichyl phosphate(2-)  (endoplasmic reticulum)

23. dolichol phosphate flippase (CHO)
   dolichyl phosphate(2-) [endoplasmic reticulum] => dolichyl phosphate(2-) [cytosol]

24. Dolichyl-phosphate D-mannosyltransferase (CHO)
   gdp-d-mannose + dolichyl phosphate(2-) => gdp c10h12n5o11p2 + dolichyl phosphate d-mannose  (cytosol)
   Genes: Dpm3 and Dpm2 and Dpm1

25. dolichol-phosphate mannose flippase (CHO)
   dolichyl phosphate d-mannose [cytosol] => dolichyl phosphate d-mannose [endoplasmic reticulum]

26. UDPglucose:dolichyl-phosphate beta-D-glucosyltransferase (CHO), EC 2.4.1.117
   dolichyl phosphate(2-) + udpglucose => udp c9h11n2o12p2 + dolichyl beta-d-glucosyl phosphate  (cytosol)
   Genes: Alg5

27. decaprenyl-diphosphate synthase, EC 2.5.1.91
   7 isopentenyl diphosphate + farnesyl diphosphate => 7 diphosphate + all trans decaprenyl diphosphate  (cytosol)
   Genes: Pdss1 and Pdss2

28. farnesyltranstransferase (trans,trans,cis-geranylgeranyl diphosphate-generating), EC 2.5.1.-
   isopentenyl diphosphate + farnesyl diphosphate => diphosphate + trans,trans,cis-geranylgeranyl diphosphate  (cytosol)
   Genes: Ggps1

29. (2E, 6E)-Farnesyl Diphosphate Synthase
   diphosphate + trans,trans,cis-geranylgeranyl diphosphate <=> dimethylallyl diphosphate + farnesyl diphosphate  (cytosol)
   Genes: Ggps1 or Fdps

30. GAUGE-R01658
   dimethylallyl diphosphate [cytosol] + isopentenyl diphosphate [cytosol] <=> diphosphate [mitochondrion] + geranyl diphosphate [cytosol]
   Genes: Fdps or Ggps1

Genes: Man2b1, Man2b2, LOC100756663, LOC100756951, LOC100766960, Hexa, Hexd, Manba, LOC103159932, A4galt, Dpm3, Dpm2, Dpm1, Pdss1, Pdss2, Ggps1, Fuca1, Alg11, LOC100765573, Galns, Glb1, Ctsa, Aga, Fdps, Alg2, Neu1, Alg5, Mgat5b, St6gal1, St6gal2

Subsystem: N-GLYCAN METABOLISM